Exchange/demand reaction in Enterococcus faecalis B4008
Subsystem of AGORA2 Enterococcus faecalis B4008, a genome-scale metabolic model of Enterococcus faecalis B4008, version 2.01. It holds 180 reactions and 127 genes.

reaction | equation | compartment | EC | gene rule | PMID
DM_atp_c_: Demand for ATP, Cytosolic | ATP + Water → ADP + proton + hydrogenphosphate | cytosol | - | - | -
dreplication: DNA replication | → DNA replication | cytosol | - | SQ5_RS14810 and SQ5_RS10730 and (SQ5_RS09470 or SQ5_RS13550 or SQ5_RS07480) and SQ5_RS10790 and (SQ5_RS05325 or SQ5_RS20620 or SQ5_RS04260 or SQ5_RS05445 or SQ5_RS05365 or SQ5_RS20520 or SQ5_RS21070 or SQ5_RS05545) and SQ5_RS04225 and SQ5_RS11255 and SQ5_RS11100 and SQ5_RS06745 and SQ5_RS16205 and SQ5_RS06740 and SQ5_RS04245 and SQ5_RS16115 and SQ5_RS10650 and SQ5_RS18215 and SQ5_RS11095 and SQ5_RS04250 and SQ5_RS10735 and unknown gene and SQ5_RS18080 and unknown gene and SQ5_RS04230 and SQ5_RS08270 | -
pbiosynthesis: Protein biosynthesis | → Protein biosynthesis | cytosol | - | SQ5_RS18685 and SQ5_RS05055 and SQ5_RS04265 and SQ5_RS18205 and SQ5_RS05010 and SQ5_RS06760 and SQ5_RS05025 and (SQ5_RS18560 or SQ5_RS06095 or SQ5_RS15970 or SQ5_RS16570) and SQ5_RS05030 and SQ5_RS15900 and SQ5_RS06755 and SQ5_RS07710 and SQ5_RS08685 and SQ5_RS14465 and SQ5_RS05245 and SQ5_RS04940 and SQ5_RS04255 and SQ5_RS05045 and SQ5_RS05095 and SQ5_RS08680 and SQ5_RS08955 and SQ5_RS05270 and SQ5_RS05005 and (SQ5_RS06085 or SQ5_RS05865 or SQ5_RS08290) and SQ5_RS14930 and (SQ5_RS15735 or SQ5_RS14030) and SQ5_RS07905 and SQ5_RS05020 and SQ5_RS12760 and SQ5_RS16580 and SQ5_RS17955 and SQ5_RS09970 and SQ5_RS07635 and SQ5_RS04430 and SQ5_RS06765 and SQ5_RS04945 and SQ5_RS05060 and SQ5_RS17930 and SQ5_RS11475 and SQ5_RS14665 and SQ5_RS05050 and (SQ5_RS18555 or SQ5_RS06080 or SQ5_RS05040) and (SQ5_RS04010 or SQ5_RS04675) and SQ5_RS04985 and SQ5_RS12425 and SQ5_RS05070 and SQ5_RS05090 and SQ5_RS18680 and SQ5_RS05100 and SQ5_RS15910 and SQ5_RS07640 and SQ5_RS04420 and SQ5_RS04980 and (SQ5_RS11685 or SQ5_RS06305) and SQ5_RS04990 and SQ5_RS05110 and SQ5_RS18170 and SQ5_RS04220 and SQ5_RS05015 and SQ5_RS16960 and SQ5_RS04995 and SQ5_RS04275 and SQ5_RS14625 and SQ5_RS05000 and SQ5_RS14590 and SQ5_RS04970 and SQ5_RS12765 and SQ5_RS05035 and SQ5_RS07895 and SQ5_RS14795 and unknown gene and SQ5_RS07110 and SQ5_RS15905 and SQ5_RS08065 and SQ5_RS04975 and SQ5_RS14620 and SQ5_RS05065 | -
rtranscription: RNA transcription | → RNA transcription | cytosol | - | SQ5_RS18715 and SQ5_RS09060 and SQ5_RS18710 and SQ5_RS05105 and SQ5_RS10825 and SQ5_RS10655 and SQ5_RS18085 and unknown gene and SQ5_RS09420 and SQ5_RS09065 and SQ5_RS04215 and SQ5_RS12430 and unknown gene | -
Boundary reactions, cytosol, leaves the system: 2-(Hydroxymethyl)phenol; 4-Hydroxy-benzyl alcohol; 5-deoxyribose; 5-Methylthio-D-ribose; glycolaldehyde; Hydroquinone; Sodium; teichuronic acid (GlcA + GalNac, 45 repeating unit).
Boundary reactions, cytosol, both ways: 4,5-dihydroxy-2,3-pentanedione; Produced biomass; Peptidoglycan polymer (n-1 subunits).
Boundary reactions, extracellular space, both ways: 1,5-Diaminopentane; 2-Oxobutanoate; L-dopa; 4-Aminobenzoate; 4-Amino-5-hydroxymethyl-2-methylpyrimidine; 5-Fluorouracil; 5-Methyltetrahydrofolate; 7-Aminoclonazepam; Acetate; Acetaldehyde; N-acetyl-D-glucosamine; (R)-Acetoin; Adenine; Adenosine; Adenosylcobalamin; L-alanine; L-alanyl-L-aspartate; L-alanyl-L-glutamine; L-alanyl-L-glutamate; L-alanylglycine; L-alanyl-L-histidine; L-alanyl-L-leucine; L-alanyl-L-threonine; Allantoin; 7-Amino Nitrozepam; L-arabinose; Arbutin; L-arginine; Arsenobetaine; L-asparagine; L-aspartate; Biotin; calcium(2+); Cob(I)alamin; Cob(II)alamin; Cadmium; cellobiose; L-cysteinylglycine; Chloramphenicol; Choline; Choline sulfate; Citrate; Chloride; Carbon dioxide; Co2+; L-Carnitine; cytosine; crotonobetaine; Cu2+; L-cysteine; Clonazepam; Gemcitabine; 2,2-Difluorodeoxyuridine; Dopamine; 2-deoxy-D-ribose; Ethanolamine; Ethanol; 5-Fluorocytosine; Fe2+; Fe3+; Ferrichrome; Folate; Formate; D-Fructose; D-Galactose; galactitol; D-Glucosamine; gamma-butyrobetaine; D-glucose; D-gluconate; L-glutamine; L-glutamate; Glycine; Glycyl-L-asparagine; Glycyl-L-aspartate; glycine betaine; Glycerol; Gly-Cys; Glycyl-L-glutamine; Glycyl-L-glutamate; Glycylleucine; Glycyl-L-methionine; Glycylphenylalanine; Glycylproline; Glycyl-L-tyrosine; Guanine; proton; Water; Hydrogen sulfide; Hg2+; L-histidine; Hypoxanthine; L-isoleucine; potassium; Kestose (2 fru, 1 glc inulin-type fructo-oligosaccharide); Kestopentaose (4 fru, 1 glc inulin-type fructo-oligosaccharide); Kestotetraose (3 fru, 1 glc inulin-type fructo-oligosaccharide); L-lactate; Lactulose; Lactose; L-leucine; L-lysine; L-malate; Maltose; Maltohexaose; maltotriose; D-Mannose; D-Methionine; L-methionine; L-methionyl-L-alanine; L-methionine-R-sulfoxide; L-Methionine Sulfoxide; magnesium; Mn2+; D-Mannitol; Menaquinone 7; Menaquinone 8; Sodium; Nicotinate; Nitrosochloramphenicol; Ammonium; NMN; Nitrite; Nitrate; Nitrazepam, Benzalin, Neozepam; O2; Ornithine; Lead; L-phenylalanine; Protoheme; hydrogenphosphate; (R)-Pantothenate; Diphosphate; L-proline; Putrescine; Pyridoxamine; Pyridoxal; Pyridoxine; Pyruvate; Ubiquinone-8; R406; R788 (Fostamatinib); D-ribose; Riboflavin; Salicin; D-glucitol; L-serine; sulfate; Spermidine; Succinate.
Boundary reactions, extracellular space, both ways: Sucrose; 5,6,7,8-Tetrahydrofolate; Thiamin; L-threonine; trimethylamine; Trimethylamine N-oxide; Trehalose; L-tryptophan; Tyramine; L-tyrosine; uracil; Urea; L-valine; Xanthine; Zinc.